Gut microbiome atlas model msp_0062: Sulfur metabolism
Organism: Odoribacter splanchnicus (metagenomic species pangenome msp_0062)
3 reactions.
The model file names no subsystems; reactions are grouped by the subsystem or pathway that their identifiers have in BiGG, VMH, KEGG or MetaCyc, so a group may be only a fragment of its pathway.

reaction | equation | compartment | EC | gene rule | PMID
3'-Phospho-5'-adenylyl sulfate 3'(2')-phosphohydrolase | H2O + 3-phosphoadenylylsulfate → Phosphate + H+ + APS | cytosol | 3.1.3.7 | - | -
Sulfur:oxygen oxidoreductase | H2O + O2 + S → H+ + Sulfite | cytosol | 1.13.11.18 | - | -
adenosine 3',5'-bisphosphate,sulfite:oxidized-thioredoxin oxidoreductase | 3-phosphoadenylylsulfate + trdrd → Adenosine 3-5-bisphosphate + Sulfite + trdox | cytosol | 1.8.4.8 | - | -